Brevundimonas-naejangsanensis (paromita98/RECONSTRUCTION-OF-GENOME-SCALE-METABOLIC-MODEL): sedoheptulose bisphosphate bypass
Organism: Brevundimonas naejangsanensis
4 reactions.

reaction | equation | compartment | EC | gene rule | PMID
rxn00786_c0: D-fructose-1,6-bisphosphate D-glyceraldehyde-3-phosphate-lyase (glycerone-phosphate-forming) | D-fructose-1,6-bisphosphate <-> Glycerone-phosphate + Glyceraldehyde3-phosphate | cytosol | 4.1.2.13, 4.1.2.7 | - | -
rxn01334_c0: Sedoheptulose 1,7-bisphosphate D-glyceraldehyde-3-phosphate-lyase | Sedoheptulose 1,7-bisphosphate <-> Glycerone-phosphate + D-Erythrose4-phosphate | cytosol | 4.1.2.13, 4.1.2.7 | - | -
rxn01870_c0: D-Fructose 1-phosphate D-glyceraldehyde-3-phosphate-lyase | D-fructose-1-phosphate <-> Glycerone-phosphate + D-Glyceraldehyde | cytosol | 4.1.2.13, 4.1.2.7 | - | -
rxn15116_c0: beta-D-fructose-1,6-bisphosphate D-glyceraldehyde-3-phosphate-lyase (glycerone-phosphate-forming) | 1,6-di-O-phosphonato-beta-D-fructofuranose <-> Glycerone-phosphate + Glyceraldehyde3-phosphate | cytosol | 4.1.2.13, 4.1.2.7 | - | -